NAD metabolism in Escherichia coli FDA505
Subsystem of AGORA2 Escherichia coli FDA505, a genome-scale metabolic model of Escherichia coli FDA505, version 2.01. It holds 20 reactions and 26 genes.

reaction | equation | compartment | EC | gene rule | PMID
ASPO1: L-aspartate oxidase | L-aspartate + H2O + O2 → Hydrogen peroxide + Ammonium + Oxaloacetate | cytosol | 1.4.3.16 | ECFDA505_RS09310 or WP_001094279.1 | -
ASPO5: L-aspartate oxidase | L-aspartate + Fumarate → H+ + Iminoaspartate + Succinate | cytosol | 1.4.3.16 | - | -
QULNS: quinolinate synthase | Dihydroxyacetone phosphate + Iminoaspartate → 2 H2O + phosphate + quinolinate(2-) | cytosol | 4.1.99.- | 1005471.3.847.peg | -
NNDPR: Nicotinate-Nucleotide Diphosphorylase (Carboxylating) | 2 H+ + 5-Phospho-alpha-D-ribose 1-diphosphate + quinolinate(2-) → CO2 + Nicotinate D-ribonucleotide + Diphosphate | cytosol | 2.4.2.19 | 1005471.3.167.peg | -
NNATr: Nicotinate-Nucleotide Adenylyltransferase | ATP + H+ + Nicotinate D-ribonucleotide → Deamino-NAD+ + Diphosphate | cytosol | 2.7.7.1, 2.7.7.18 | 1005471.3.739.peg | -
NADS1: NAD synthase (nh3) | ATP + Deamino-NAD+ + Ammonium → AMP + H+ + NAD+ + Diphosphate | cytosol | 6.3.1.5, 6.3.5.1 | 1005471.3.2253.peg | -
NADS2: NAD Synthase (Glutamine-Hydrolysing) | ATP + Deamino-NAD+ + L-glutamine + H2O → AMP + L-glutamate + H+ + NAD+ + Diphosphate | cytosol | 6.3.5.1 | WP_000970087.1 | -
NNDMBRT: Nicotinate-nucleotide dimethylbenzimidazole phosphoribosyltransferase | 5,6-Dimethylbenzimidazole + Nicotinate D-ribonucleotide → N1-(5-Phospho-alpha-D-ribosyl)-5,6-dimethylbenzimidazole + H+ + Nicotinate | cytosol | 2.4.2.21 | WP_001193830.1 or ECFDA505_RS12480 | -
NAPRT: NAPRTase | H+ + Nicotinate + 5-Phospho-alpha-D-ribose 1-diphosphate → Nicotinate D-ribonucleotide + Diphosphate | cytosol | 2.4.2.11 | ECFDA505_RS19700 or WP_001301736.1 | -
NT5C: Nicotinate D-Ribonucleotide Phosphohydrolase | H2O + Nicotinate D-ribonucleotide → Nicotinate D-ribonucleoside + phosphate | cytosol | 3.1.3.-, 3.1.3.5 | ECFDA505_RS22055 | -
NP1_r: nucleotide phosphatase | H+ + Nicotinate + alpha-D-Ribose 1-phosphate ⇌ Nicotinate D-ribonucleoside + phosphate | cytosol | 2.4.2.1 | ECFDA505_RS00275 or WP_000224877.1 | -
ASPO6: L-aspartate oxidase | L-aspartate + O2 → Hydrogen peroxide + H+ + Iminoaspartate | cytosol | 1.4.3.16 | 1005471.3.3250.peg | -
NADK: NAD Kinase | ATP + NAD+ → ADP + H+ + NADP+ | cytosol | 2.7.1.23 | ECFDA505_RS09135 | -
NADK2: NAD kinase (dTTP) | dTTP + NAD+ → dTDP + H+ + NADP+ | cytosol | 2.7.1.23 | ECFDA505_RS09135 | -
NADPPPS: NADP phosphatase | H2O + NADP+ → NAD+ + phosphate | cytosol | 3.1.3.-, 3.1.3.1, 3.1.3.2 | WP_001302045.1 | -
NMNAT: nicotinamide-nucleotide adenylyltransferase | ATP + H+ + NMN → NAD+ + Diphosphate | cytosol | 2.7.7.1, 2.7.7.18 | ECFDA505_RS00250 or ECFDA505_RS21350 | -
NMNPH: NMN phosphatase | ADP + H+ + NMN → ATP + N-Ribosylnicotinamide | cytosol | 3.1.3.2 | ECFDA505_RS00250 or ECFDA505_RS24440 | -
PNP: Purine-Nucleoside Phosphorylase | phosphate + N-Ribosylnicotinamide ⇌ H+ + Nicotinamide + alpha-D-Ribose 1-phosphate | cytosol | 2.4.2.-, 2.4.2.1 | ECFDA505_RS00275 or WP_000224877.1 | -
NNAM: nicotinamidase | H2O + Nicotinamide → Nicotinate + Ammonium | cytosol | 3.5.1.19 | ECFDA505_RS13755 | -
THD1: NAD(P) transhydrogenase (B-specific) | NAD+ + NADPH ⇌ NADH + NADP+ | cytosol | 1.6.1.1 | (WP_001120807.1 or ECFDA505_RS02245) or ECFDA505_RS14565 or (WP_000014036.1 or ECFDA505_RS14570) | -